# Biosynthesis of secondary metabolites - Vibrio vulnificus YJ016 (part 2 of 3)
KEGG pathway vvy01110
Organism: Vibrio vulnificus YJ016 (Prokaryotes > Bacteria > other Gammaproteobacteria > Vibrio)
Derived from the reference map by orthology, which does not show that the pathway is active here.

[C5 isoprenoid biosynthesis, non-mevalonate pathway (module M00096, partly present)]
Step 2: 1-Deoxy-D-xylulose 5-phosphate <=> 2-C-Methyl-D-erythritol 4-phosphate. 2-C-Methyl-D-erythritol 4-phosphate + NADP+ <=> 1-Deoxy-D-xylulose 5-phosphate + NADPH + H+ (R05688, EC 1.1.1.267). Catalysed by 1-deoxy-D-xylulose-5-phosphate reductoisomerase: VV2551.
Step 3: 2-C-Methyl-D-erythritol 4-phosphate <=> 4-(Cytidine 5'-diphospho)-2-C-methyl-D-erythritol. 2-C-Methyl-D-erythritol 4-phosphate + CTP <=> 4-(Cytidine 5'-diphospho)-2-C-methyl-D-erythritol + Diphosphate (R05633, EC 2.7.7.60). Catalysed by 2-C-methyl-D-erythritol 4-phosphate cytidylyltransferase: VV2816.
Step 4: 4-(Cytidine 5'-diphospho)-2-C-methyl-D-erythritol <=> 2-Phospho-4-(cytidine 5'-diphospho)-2-C-methyl-D-erythritol. 4-(Cytidine 5'-diphospho)-2-C-methyl-D-erythritol + ATP <=> 2-Phospho-4-(cytidine 5'-diphospho)-2-C-methyl-D-erythritol + ADP (R05634, EC 2.7.1.148). Catalysed by 4-diphosphocytidyl-2-C-methyl-D-erythritol kinase: VV0928.
Step 5: 2-Phospho-4-(cytidine 5'-diphospho)-2-C-methyl-D-erythritol <=> 2-C-Methyl-D-erythritol 2,4-cyclodiphosphate. 2-Phospho-4-(cytidine 5'-diphospho)-2-C-methyl-D-erythritol <=> 2-C-Methyl-D-erythritol 2,4-cyclodiphosphate + CMP (R05637, EC 4.6.1.12). Catalysed by 2-C-methyl-D-erythritol 2,4-cyclodiphosphate synthase: VV2814.
Step 6: 2-C-Methyl-D-erythritol 2,4-cyclodiphosphate <=> 1-Hydroxy-2-methyl-2-butenyl 4-diphosphate. 2-C-Methyl-D-erythritol 2,4-cyclodiphosphate + 2 Reduced ferredoxin <=> 1-Hydroxy-2-methyl-2-butenyl 4-diphosphate + H2O + 2 Oxidized ferredoxin (R08689, EC 1.17.7.1). Catalysed by (E)-4-hydroxy-3-methylbut-2-enyl-diphosphate synthase: VV0766. Alternatively: 1-Hydroxy-2-methyl-2-butenyl 4-diphosphate + H2O + Oxidized flavodoxin <=> 2-C-Methyl-D-erythritol 2,4-cyclodiphosphate + Reduced flavodoxin (R10859, EC 1.17.7.3). Catalysed by (E)-4-hydroxy-3-methylbut-2-enyl-diphosphate synthase: VV0766.
Step 7: 1-Hydroxy-2-methyl-2-butenyl 4-diphosphate <=> Isopentenyl diphosphate. 1-Hydroxy-2-methyl-2-butenyl 4-diphosphate + 2 Reduced ferredoxin + 2 H+ <=> Isopentenyl diphosphate + 2 Oxidized ferredoxin + H2O (R05884, EC 1.17.7.4). Catalysed by 4-hydroxy-3-methylbut-2-en-1-yl diphosphate reductase: VV0690.
Step 8: Isopentenyl diphosphate <=> Dimethylallyl diphosphate. Reaction R01123. No gene is listed for this step.

[Lysine biosynthesis, DAP aminotransferase pathway, aspartate => lysine (module M00527, partly present)]
Step 1: L-Aspartate <=> 4-Phospho-L-aspartate. Reaction R00480 (VV2802, VV2959, VV0650, VV3007), as in step 1 of module M00018.
Step 2: 4-Phospho-L-aspartate <=> L-Aspartate 4-semialdehyde. Reaction R02291 (VV1171, VV2427), as in step 2 of module M00018.
Step 3: L-Aspartate 4-semialdehyde <=> (2S,4S)-4-Hydroxy-2,3,4,5-tetrahydrodipicolinate. L-Aspartate 4-semialdehyde + Pyruvate <=> (2S,4S)-4-Hydroxy-2,3,4,5-tetrahydrodipicolinate + H2O (R10147, EC 4.3.3.7). Catalysed by 4-hydroxy-tetrahydrodipicolinate synthase: VV2504, VVA1582.
Step 4: (2S,4S)-4-Hydroxy-2,3,4,5-tetrahydrodipicolinate <=> 2,3,4,5-Tetrahydrodipicolinate. 2,3,4,5-Tetrahydrodipicolinate + NAD+ + H2O <=> (2S,4S)-4-Hydroxy-2,3,4,5-tetrahydrodipicolinate + NADH + H+ (R04198, EC 1.17.1.8). Catalysed by 4-hydroxy-tetrahydrodipicolinate reductase: VV0623. Alternatively: 2,3,4,5-Tetrahydrodipicolinate + NADP+ + H2O <=> (2S,4S)-4-Hydroxy-2,3,4,5-tetrahydrodipicolinate + NADPH + H+ (R04199, EC 1.17.1.8). Catalysed by 4-hydroxy-tetrahydrodipicolinate reductase: VV0623.
Step 5: 2,3,4,5-Tetrahydrodipicolinate <=> LL-2,6-Diaminoheptanedioate. Reaction R07613. No gene is listed for this step.
Step 6: LL-2,6-Diaminoheptanedioate <=> meso-2,6-Diaminoheptanedioate (R02735, EC 5.1.1.7). Catalysed by diaminopimelate epimerase: VV0087.
Step 7: meso-2,6-Diaminoheptanedioate <=> L-Lysine. meso-2,6-Diaminoheptanedioate <=> L-Lysine + CO2 (R00451, EC 4.1.1.20). Catalysed by diaminopimelate decarboxylase: VV0086.

[Photorespiration (module M00532, partly present)]
Step 1: D-Ribulose 1,5-bisphosphate <=> 2-Phosphoglycolate + 3-Phospho-D-glycerate. Reaction R03140. No gene is listed for this step.
Step 2: 2-Phosphoglycolate <=> Glycolate. 2-Phosphoglycolate + H2O <=> Glycolate + Orthophosphate (R01334, EC 3.1.3.18). Catalysed by phosphoglycolate phosphatase: VV3059.
Step 3: Glycolate + Oxygen <=> Glyoxylate + Hydrogen peroxide. Reaction R00475. No gene is listed for this step.
Step 4: Hydrogen peroxide <=> Oxygen. 2 Hydrogen peroxide <=> Oxygen + 2 H2O (R00009, EC 1.11.1.6). Catalysed by catalase: VVA0294.
Step 5: From the product of step 3: Glyoxylate + L-Glutamate <=> 2-Oxoglutarate + Glycine. Glycine + 2-Oxoglutarate <=> Glyoxylate + L-Glutamate (R00372, EC 2.6.1.44, 2.6.1.-). Catalysed by alanine-glyoxylate transaminase / serine-glyoxylate transaminase / serine-pyruvate transaminase: VV2958; 2-aminoadipate transaminase: VVA0472.
- Alternative to step 5: Glyoxylate => Glycine. L-Alanine + Glyoxylate <=> Pyruvate + Glycine (R00369, EC 2.6.1.44, 2.6.1.-). Catalysed by alanine-glyoxylate transaminase / serine-glyoxylate transaminase / serine-pyruvate transaminase: VV2958; 2-aminoadipate transaminase: VVA0472.
Step 6: Glycine <=> L-Serine. 5,10-Methylenetetrahydrofolate + Glycine + H2O <=> Tetrahydrofolate + L-Serine (R00945, EC 2.1.2.1). Catalysed by glycine hydroxymethyltransferase: VV0898, VVA0693.
Step 7: L-Serine + Glyoxylate <=> Hydroxypyruvate + Glycine (R00588, EC 2.6.1.45). Catalysed by alanine-glyoxylate transaminase / serine-glyoxylate transaminase / serine-pyruvate transaminase: VV2958.
Step 8: Hydroxypyruvate <=> D-Glycerate. D-Glycerate + NAD+ <=> Hydroxypyruvate + NADH + H+ (R01388, EC 1.1.1.29). Catalysed by glycerate dehydrogenase: VV2923.
Step 9: D-Glycerate <=> 3-Phospho-D-glycerate. Reaction R01514. No gene is listed for this step.
Step 10: From the product of step 7: Glycine <=> Ammonia. Glycine + Tetrahydrofolate + NAD+ <=> 5,10-Methylenetetrahydrofolate + Ammonia + CO2 + NADH + H+ (R01221, EC 1.4.1.27). Catalysed by glycine cleavage system P protein (glycine dehydrogenase): VVA0691; dihydrolipoyl dehydrogenase: VV2771; glycine cleavage system T protein (aminomethyltransferase): VVA0696; glycine cleavage system H protein: VVA0692.

[Siroheme biosynthesis, glutamyl-tRNA => siroheme (module M00846, partly present)]
Step 1: L-Glutamyl-tRNA(Glu) <=> (S)-4-Amino-5-oxopentanoate. Reaction R04109 (VV0930), as in step 2 of module M00121.
Step 2: (S)-4-Amino-5-oxopentanoate <=> 5-Aminolevulinate. Reaction R02272 (VV2728), as in step 3 of module M00121.
Step 3: 5-Aminolevulinate <=> Porphobilinogen. Reaction R00036 (VV0185), as in step 4 of module M00121.
Step 4: Porphobilinogen <=> Hydroxymethylbilane. Reaction R00084 (VV0081), as in step 5 of module M00121.
Step 5: Hydroxymethylbilane <=> Uroporphyrinogen III. Reaction R03165 (VV0080), as in step 6 of module M00121.
Step 6: Uroporphyrinogen III <=> Precorrin 2. 2 S-Adenosyl-L-methionine + Uroporphyrinogen III <=> 2 S-Adenosyl-L-homocysteine + Precorrin 2 (R03194, EC 2.1.1.107). Catalysed by uroporphyrin-III C-methyltransferase: VV0410, VVA0924, VVA0956; uroporphyrin-III C-methyltransferase: VV0079.
Step 7: Precorrin 2 <=> Sirohydrochlorin. Precorrin 2 + NAD+ <=> Sirohydrochlorin + NADH + H+ (R03947, EC 1.3.1.76). Catalysed by precorrin-2 dehydrogenase: VV1558.
Step 8: Sirohydrochlorin <=> Siroheme. Reaction R02864. No gene is listed for this step.

[Pantothenate biosynthesis, valine/L-aspartate => pantothenate (module M00119, partly present)]
Step 1: L-Valine <=> 3-Methyl-2-oxobutanoic acid. Reaction R01214 (VV3242), as in step 5 of module M00019.
Step 2: 3-Methyl-2-oxobutanoic acid <=> 2-Dehydropantoate. 5,10-Methylenetetrahydrofolate + 3-Methyl-2-oxobutanoic acid + H2O <=> Tetrahydrofolate + 2-Dehydropantoate (R01226, EC 2.1.2.11). Catalysed by 3-methyl-2-oxobutanoate hydroxymethyltransferase: VV2763.
Step 3: 2-Dehydropantoate <=> (R)-Pantoate. (R)-Pantoate + NADP+ <=> 2-Dehydropantoate + NADPH + H+ (R02472, EC 1.1.1.169). Catalysed by 2-dehydropantoate 2-reductase: VV2602.
Step 4: New starting compound: L-Aspartate <=> beta-Alanine. L-Aspartate <=> beta-Alanine + CO2 (R00489, EC 4.1.1.11). Catalysed by aspartate 1-decarboxylase: VV1442.
Step 5: (R)-Pantoate + beta-Alanine <=> Pantothenate. ATP + (R)-Pantoate + beta-Alanine <=> AMP + Diphosphate + Pantothenate (R02473, EC 6.3.2.1). Catalysed by pantoate--beta-alanine ligase: VV2764.

[Ornithine-ammonia cycle (module M00978, partly present)]
Step 1: Ammonia <=> L-Glutamine. ATP + L-Glutamate + Ammonia <=> ADP + Orthophosphate + L-Glutamine (R00253, EC 6.3.1.2). Catalysed by glutamine synthetase: VV0199.
Step 2: L-Glutamine <=> Carbamoyl phosphate. 2 ATP + L-Glutamine + HCO3- + H2O <=> 2 ADP + Orthophosphate + L-Glutamate + Carbamoyl phosphate (R00575, EC 6.3.5.5). Catalysed by carbamoyl-phosphate synthase large subunit: VV0625; carbamoyl-phosphate synthase small subunit: VV0624.
Step 3: Carbamoyl phosphate <=> L-Citrulline. Carbamoyl phosphate + L-Ornithine <=> Orthophosphate + L-Citrulline (R01398, EC 2.1.3.3). Catalysed by ornithine carbamoyltransferase: VV2919.
Step 4: L-Citrulline <=> N-(L-Arginino)succinate. ATP + L-Citrulline + L-Aspartate <=> AMP + Diphosphate + N-(L-Arginino)succinate (R01954, EC 6.3.4.5). Catalysed by argininosuccinate synthase: VV3000.
Step 5: N-(L-Arginino)succinate <=> L-Arginine. N-(L-Arginino)succinate <=> Fumarate + L-Arginine (R01086, EC 4.3.2.1). Catalysed by argininosuccinate lyase / amino-acid N-acetyltransferase: VV2999.
Step 6: L-Arginine <=> CO2 + Ammonia. Reaction R13308. No gene is listed for this step.

[Trehalose biosynthesis, D-glucose-1P => trehalose (module M00565, partly present)]
Step 1: D-Glucose 1-phosphate <=> ADP-glucose. ATP + D-Glucose 1-phosphate <=> Diphosphate + ADP-glucose (R00948, EC 2.7.7.27). Catalysed by glucose-1-phosphate adenylyltransferase: VV2313, VVA0721.
Step 2: ADP-glucose <=> Amylose. ADP-glucose + Amylose <=> ADP + Amylose (R02421, EC 2.4.1.21). Catalysed by starch synthase: VV2312.
Step 3: Amylose <=> Starch (R02110, EC 2.4.1.18). Catalysed by 1,4-alpha-glucan branching enzyme: VVA0079.
Step 4: Starch <=> Maltodextrin. Starch + n H2O <=> (n+1) Maltodextrin (R11261, EC 3.2.1.68). Catalysed by isoamylase: VVA0052.
Step 5: Maltodextrin <=> 1-alpha-D-[(1->4)-alpha-D-Glucosyl](n-1)-alpha-D-glucopyranoside. Reaction R01824. No gene is listed for this step.
Step 6: 1-alpha-D-[(1->4)-alpha-D-Glucosyl](n-1)-alpha-D-glucopyranoside <=> alpha,alpha-Trehalose. Reaction R11256. No gene is listed for this step.

[C10-C20 isoprenoid biosynthesis, bacteria (module M00364, partly present)]
Step 1: Dimethylallyl diphosphate + Isopentenyl diphosphate <=> Geranyl diphosphate. Dimethylallyl diphosphate + Isopentenyl diphosphate <=> Diphosphate + Geranyl diphosphate (R01658, EC 2.5.1.1). Catalysed by farnesyl diphosphate synthase: VV0869.
Step 2: Geranyl diphosphate + Isopentenyl diphosphate <=> trans,trans-Farnesyl diphosphate. Geranyl diphosphate + Isopentenyl diphosphate <=> Diphosphate + trans,trans-Farnesyl diphosphate (R02003, EC 2.5.1.10). Catalysed by farnesyl diphosphate synthase: VV0869.
Step 3: trans,trans-Farnesyl diphosphate + Isopentenyl diphosphate <=> Geranylgeranyl diphosphate. Reaction R02061. No gene is listed for this step.

[Further reactions]
- 3-Oxo-OPC8-CoA <=> OPC6-CoA. OPC6-CoA + Acetyl-CoA <=> CoA + 3-Oxo-OPC8-CoA (R07891, EC 2.3.1.16). Catalysed by acetyl-CoA acyltransferase: VV0028, VV2441.
- 3-Oxo-OPC6-CoA <=> OPC4-CoA. OPC4-CoA + Acetyl-CoA <=> CoA + 3-Oxo-OPC6-CoA (R07895, EC 2.3.1.16). Catalysed by acetyl-CoA acyltransferase: VV0028, VV2441.
- 3-Oxo-OPC4-CoA <=> (+)-7-Isojasmonic acid CoA. (+)-7-Isojasmonic acid CoA + Acetyl-CoA <=> CoA + 3-Oxo-OPC4-CoA (R07899, EC 2.3.1.16). Catalysed by acetyl-CoA acyltransferase: VV0028, VV2441.
- Acetyl-CoA <=> Acetoacetyl-CoA. 2 Acetyl-CoA <=> CoA + Acetoacetyl-CoA (R00238, EC 2.3.1.16, 2.3.1.9). Catalysed by acetyl-CoA C-acetyltransferase: VVA1043, VVA1210; acetyl-CoA acyltransferase: VV0028, VV2441.
- (S)-3-Hydroxy-3-methylglutaryl-CoA <=> (R)-Mevalonate. (R)-Mevalonate + CoA + 2 NADP+ <=> (S)-3-Hydroxy-3-methylglutaryl-CoA + 2 NADPH + 2 H+ (R02082, EC 1.1.1.34). Catalysed by hydroxymethylglutaryl-CoA reductase (NADPH): VVA0625.
- trans-Anhydromevalonate 5-phosphate <=> Isopentenyl phosphate. trans-Anhydromevalonate 5-phosphate <=> Isopentenyl phosphate + CO2 (R12895, EC 4.1.1.126). Catalysed by flavin prenyltransferase: VV0436.
- D-Fructose 6-phosphate <=> D-Mannose 6-phosphate. D-Mannose 6-phosphate <=> D-Fructose 6-phosphate (R00772, EC 5.3.1.8). Catalysed by mannose-6-phosphate isomerase: VVA0187, VVA1064, VVA1390.
- D-Mannose 6-phosphate <=> D-Mannose 1-phosphate (R01818, EC 5.4.2.8). Catalysed by phosphomannomutase: VV0353, VVA1117.
- D-Mannose 1-phosphate <=> GDP-mannose. GTP + D-Mannose 1-phosphate <=> Diphosphate + GDP-mannose (R00885, EC 2.7.7.13). Catalysed by mannose-1-phosphate guanylyltransferase: VV0352.
- Anthraniloyl-CoA <=> 2-Methylquinolin-4-ol. Anthraniloyl-CoA + 2 Malonyl-CoA <=> 2-Methylquinolin-4-ol + 3 CO2 + 3 CoA (R12049, EC 2.3.1.-). Catalysed by acyl carrier protein: VV1079, VV1080, VV1276.
- Indoleglycerol phosphate <=> Indole. Indoleglycerol phosphate <=> Indole + D-Glyceraldehyde 3-phosphate (R02340, EC 4.2.1.20). Catalysed by tryptophan synthase alpha chain: VV1216; tryptophan synthase beta chain: VV1217.
- L-Methionine <=> S-Adenosyl-L-methionine. Orthophosphate + Diphosphate + S-Adenosyl-L-methionine <=> ATP + L-Methionine + H2O (R00177, EC 2.5.1.6). Catalysed by S-adenosylmethionine synthetase: VV2863.
- Prephenate <=> L-Arogenate. Oxaloacetate + L-Arogenate <=> L-Aspartate + Prephenate (R01731, EC 2.6.1.57). Catalysed by aromatic-amino-acid transaminase: VV2096.
- L-Arogenate <=> L-Phenylalanine. L-Arogenate <=> L-Phenylalanine + H2O + CO2 (R00691, EC 4.2.1.51, 4.2.1.91). Catalysed by cyclohexadienyl dehydratase: VV3248; chorismate mutase / prephenate dehydratase: VV0709.
- L-Lysine <=> Cadaverine. L-Lysine <=> Cadaverine + CO2 (R00462, EC 4.1.1.18). Catalysed by lysine decarboxylase: VV2381.
- L-Glutamate + L-Cysteine => gamma-L-Glutamyl-L-cysteine. ATP + L-Glutamate + L-Cysteine <=> ADP + Orthophosphate + gamma-L-Glutamyl-L-cysteine (R00894, EC 6.3.2.2). Catalysed by glutamate---cysteine ligase: VV2794.
- trans,trans-Farnesyl diphosphate <=> di-trans,poly-cis-Undecaprenyl diphosphate. trans,trans-Farnesyl diphosphate + 8 Isopentenyl diphosphate <=> di-trans,poly-cis-Undecaprenyl diphosphate + 8 Diphosphate (R06447, EC 2.5.1.31). Catalysed by undecaprenyl diphosphate synthase: VV2553.
- trans,trans-Farnesyl diphosphate <=> all-trans-Octaprenyl diphosphate. trans,trans-Farnesyl diphosphate + 5 Isopentenyl diphosphate <=> all-trans-Octaprenyl diphosphate + 5 Diphosphate (R09248, EC 2.5.1.90). Catalysed by octaprenyl-diphosphate synthase: VV0469.
- Acyl-carrier protein + Malonyl-CoA <=> Malonyl-[acyl-carrier protein]. Malonyl-CoA + Acyl-carrier protein <=> CoA + Malonyl-[acyl-carrier protein] (R01626, EC 2.3.1.39). Catalysed by [acyl-carrier-protein] S-malonyltransferase: VV1274.
- Acetyl-CoA <=> Malonyl-CoA. ATP + Acetyl-CoA + HCO3- <=> ADP + Orthophosphate + Malonyl-CoA (R00742, EC 6.4.1.2). Catalysed by acetyl-CoA carboxylase, biotin carboxylase subunit: VV3136; acetyl-CoA carboxylase carboxyl transferase subunit alpha: VV2540; acetyl-CoA carboxylase carboxyl transferase subunit beta: VV2424, VVA1674; acetyl-CoA carboxylase biotin carboxyl carrier protein: VV3135.
- Acetate <=> Acetyl-CoA. ATP + Acetate + CoA <=> AMP + Diphosphate + Acetyl-CoA (R00235, EC 6.2.1.1). Catalysed by acetyl-CoA synthetase: VV3133.
- Propanoyl-CoA + Acetyl-CoA <=> 2-Methylacetoacetyl-CoA. Propanoyl-CoA + Acetyl-CoA <=> CoA + 2-Methylacetoacetyl-CoA (R00927, EC 2.3.1.16). Catalysed by acetyl-CoA acyltransferase: VV0028, VV2441.
- cis-beta-D-Glucosyl-2-hydroxycinnamate <=> cis-2-Hydroxycinnamate. cis-beta-D-Glucosyl-2-hydroxycinnamate + H2O <=> cis-2-Hydroxycinnamate + D-Glucose (R04998, EC 3.2.1.21). Catalysed by beta-glucosidase: VVA0145; beta-glucosidase: VVA0128.
- Acetaldehyde <=> Acetate. Acetaldehyde + NADP+ + H2O <=> Acetate + NADPH + H+ (R00711, EC 1.2.1.-). Catalysed by aldehyde dehydrogenase: VVA1341.
- Malonyl-CoA <=> Dodecanoyl-[acyl-carrier protein]. Malonyl-CoA + Acetyl-CoA <=> Dodecanoyl-[acyl-carrier protein] (R11671). Catalysed by 3-oxoacyl-[acyl-carrier protein] reductase: VV1067, VV1275, VVA1037; [acyl-carrier-protein] S-malonyltransferase: VV1274.
- L-Aspartate <=> Oxaloacetate. L-Aspartate + 2-Oxoglutarate <=> Oxaloacetate + L-Glutamate (R00355, EC 2.6.1.1). Catalysed by aspartate aminotransferase: VVA0892.
- Oxaloacetate <=> Phosphoenolpyruvate. ATP + Oxaloacetate <=> ADP + Phosphoenolpyruvate + CO2 (R00341, EC 4.1.1.49). Catalysed by phosphoenolpyruvate carboxykinase (ATP): VV0207.
- Pyruvate <=> Phosphoenolpyruvate. ATP + Pyruvate + H2O <=> AMP + Phosphoenolpyruvate + Orthophosphate (R00199, EC 2.7.9.2). Catalysed by pyruvate, water dikinase: VVA0514.
- Pyruvate <=> Phosphoenolpyruvate. ATP + Pyruvate <=> ADP + Phosphoenolpyruvate (R00200, EC 2.7.1.40). Catalysed by pyruvate kinase: VV0500, VV1289, VVA0713.
- Pyruvate <=> Acetyl-CoA. Pyruvate + CoA + NAD+ <=> Acetyl-CoA + CO2 + NADH + H+ (R00209, EC 1.2.1.104). Catalysed by pyruvate dehydrogenase E1 component: VV2773; dihydrolipoyl dehydrogenase: VV2771; pyruvate dehydrogenase E2 component (dihydrolipoyllysine-residue acetyltransferase): VV2772.
- 4-Coumarate <=> 4-Hydroxystyrene. 4-Coumarate <=> 4-Hydroxystyrene + CO2 (R02952, EC 4.1.1.102). Catalysed by flavin prenyltransferase: VV0436.
- Sinapyl alcohol <=> Syringyl lignin (R03919, EC 1.11.1.21). Catalysed by catalase-peroxidase: VV1506.
- L-Tyrosine <=> 3-(4-Hydroxyphenyl)pyruvate. L-Tyrosine + 2-Oxoglutarate <=> 3-(4-Hydroxyphenyl)pyruvate + L-Glutamate (R00734, EC 2.6.1.1, 2.6.1.57, 2.6.1.9). Catalysed by aspartate aminotransferase: VVA0892; histidinol-phosphate aminotransferase: VV1352; aromatic-amino-acid transaminase: VV2096.
- Coniferyl alcohol <=> Guaiacyl lignin (R02596, EC 1.11.1.21). Catalysed by catalase-peroxidase: VV1506.
- 4-Coumaryl alcohol <=> p-Hydroxyphenyl lignin (R04007, EC 1.11.1.21). Catalysed by catalase-peroxidase: VV1506.
- Dimethylallyl diphosphate <=> tRNA containing 6-isopentenyladenosine. Dimethylallyl diphosphate + tRNA adenine <=> Diphosphate + tRNA containing 6-isopentenyladenosine (R01122, EC 2.5.1.75). Catalysed by tRNA dimethylallyltransferase: VV3072.
- Dimethylallyl diphosphate <=> 1-Hydroxy-2-methyl-2-butenyl 4-diphosphate. Dimethylallyl diphosphate + 2 Oxidized ferredoxin + H2O <=> 1-Hydroxy-2-methyl-2-butenyl 4-diphosphate + 2 Reduced ferredoxin + 2 H+ (R08210, EC 1.17.7.4). Catalysed by 4-hydroxy-3-methylbut-2-en-1-yl diphosphate reductase: VV0690.
- Menaquinone <=> Menaquinol. Menaquinone + H+ + NADH <=> Menaquinol + NAD+ (R02964, EC 1.6.5.2). Catalysed by NAD(P)H dehydrogenase (quinone): VV2510, VVA1655.
- Isochorismate <=> (2S,3S)-2,3-Dihydro-2,3-dihydroxybenzoate. Isochorismate + H2O <=> (2S,3S)-2,3-Dihydro-2,3-dihydroxybenzoate + Pyruvate (R03037, EC 3.3.2.1). Catalysed by bifunctional isochorismate lyase / aryl carrier protein: VVA1304.
- (2S,3S)-2,3-Dihydro-2,3-dihydroxybenzoate <=> 2,3-Dihydroxybenzoate. (2S,3S)-2,3-Dihydro-2,3-dihydroxybenzoate + NAD+ <=> 2,3-Dihydroxybenzoate + NADH + H+ (R01505, EC 1.3.1.28). Catalysed by 2,3-dihydro-2,3-dihydroxybenzoate dehydrogenase: VVA1299.
- 2,3-Dihydroxybenzoate <=> Enterochelin. 6 ATP + 3 2,3-Dihydroxybenzoate + 3 L-Serine <=> Enterochelin + 6 AMP + 6 Diphosphate (R07644, EC 6.3.2.14). Catalysed by bifunctional isochorismate lyase / aryl carrier protein: VVA1304; enterobactin synthetase component D / holo-[acyl-carrier protein] synthase: VVA1294; 2,3-dihydroxybenzoate---[aryl-carrier protein] ligase: VVA1301.
- Isochorismate <=> Salicylate. Isochorismate <=> Salicylate + Pyruvate (R06602, EC 4.2.99.21). Catalysed by isochorismate pyruvate lyase: VVA1305.
- Phylloquinol <=> Phylloquinone. Phylloquinone + NADH + H+ <=> Phylloquinol + NAD+ (R03816, EC 1.6.5.2). Catalysed by NAD(P)H dehydrogenase (quinone): VV2510, VVA1655.
- L-Valine <=> 3-Methyl-2-oxobutanoic acid. L-Valine + Pyruvate <=> 3-Methyl-2-oxobutanoic acid + L-Alanine (R01215, EC 2.6.1.66). Catalysed by valine--pyruvate aminotransferase: VV0018; alanine-synthesizing transaminase: VV1114.
- 2-Oxoglutarate <=> Succinyl-CoA. 2-Oxoglutarate + CoA + NAD+ <=> Succinyl-CoA + CO2 + NADH + H+ (R08549, EC 1.2.1.105). Catalysed by 2-oxoglutarate dehydrogenase E1 component: VV1032; dihydrolipoyl dehydrogenase: VV2771; 2-oxoglutarate dehydrogenase E2 component (dihydrolipoamide succinyltransferase): VV1033.
- L-Glutamate <=> 2-Oxoglutarate. 2 L-Glutamate + NADP+ <=> L-Glutamine + 2-Oxoglutarate + NADPH + H+ (R00114, EC 1.4.1.13). Catalysed by glutamate synthase (NADPH) large chain: VV0639, VV0641; glutamate synthase (NADPH) small chain: VV0638, VV0640.
- L-Glutamate <=> L-Glutamyl 5-phosphate. ATP + L-Glutamate <=> ADP + L-Glutamyl 5-phosphate (R00239, EC 2.7.2.11). Catalysed by glutamate 5-kinase: VV0858.
- L-Glutamate <=> N-Acetyl-L-glutamate. Acetyl-CoA + L-Glutamate <=> CoA + N-Acetyl-L-glutamate (R00259, EC 2.3.1.1). Catalysed by argininosuccinate lyase / amino-acid N-acetyltransferase: VV2999; amino-acid N-acetyltransferase: VV2611; N-acetylglutamate synthase: VVA1340.
- N-Acetyl-L-glutamate <=> N-Acetyl-L-glutamate 5-phosphate. ATP + N-Acetyl-L-glutamate <=> ADP + N-Acetyl-L-glutamate 5-phosphate (R02649, EC 2.7.2.8). Catalysed by acetylglutamate kinase: VV3001.
- L-Glutamate + L-Aspartate 4-semialdehyde <=> 2-Oxoglutarate + L-2,4-Diaminobutanoate (R06977, EC 2.6.1.76). Catalysed by diaminobutyrate-2-oxoglutarate transaminase: VV1236.
- Uroporphyrinogen I <=> Coproporphyrinogen I. Uroporphyrinogen I <=> Coproporphyrinogen I + 4 CO2 (R04972, EC 4.1.1.37). Catalysed by uroporphyrinogen decarboxylase: VV3150.
- Heme <=> Heme O. Heme + H2O + trans,trans-Farnesyl diphosphate <=> Heme O + Diphosphate (R07411, EC 2.5.1.141). Catalysed by heme o synthase: VVA1108.
- Heme O <=> Heme A. Heme O + H2O + 2 Acceptor <=> Heme A + 2 Reduced acceptor (R07412, EC 1.17.99.9). Catalysed by heme a synthase: VVA1109.
- Heme <=> Biliverdin-IX-delta. Heme + 3 Reduced acceptor + 3 Oxygen <=> Biliverdin-IX-delta + CO + Fe2+ + 3 Acceptor + 3 H2O (R11816, EC 1.14.99.58). Catalysed by heme oxygenase (biliverdin-IX-beta and delta-forming): VVA0427.
- 3-Phospho-D-glycerate <=> 3-Phospho-D-glyceroyl phosphate. ATP + 3-Phospho-D-glycerate <=> ADP + 3-Phospho-D-glyceroyl phosphate (R01512, EC 2.7.2.3). Catalysed by phosphoglycerate kinase: VV2858.
- 3-Phospho-D-glycerate <=> 3-Phosphonooxypyruvate. 3-Phospho-D-glycerate + NAD+ <=> 3-Phosphonooxypyruvate + NADH + H+ (R01513, EC 1.1.1.95). Catalysed by D-3-phosphoglycerate dehydrogenase / 2-oxoglutarate reductase: VV2851, VVA1466.
- L-Serine <=> Pyruvate. L-Serine <=> Pyruvate + Ammonia (R00220, EC 4.3.1.17, 4.3.1.19). Catalysed by L-serine dehydratase: VV2085, VVA0104, VVA0496; threonine dehydratase: VV3244.
- L-Serine <=> O-Phospho-L-serine. O-Phospho-L-serine + H2O <=> L-Serine + Orthophosphate (R00582, EC 3.1.3.3). Catalysed by phosphoserine phosphatase: VV2674.
- O-Phospho-L-serine <=> 3-Phosphonooxypyruvate. O-Phospho-L-serine + 2-Oxoglutarate <=> 3-Phosphonooxypyruvate + L-Glutamate (R04173, EC 2.6.1.52). Catalysed by phosphoserine aminotransferase: VV1451.
- L-Cystathionine <=> L-Homocysteine. L-Cystathionine + H2O <=> L-Homocysteine + Ammonia + Pyruvate (R01286, EC 4.4.1.13). Catalysed by cysteine-S-conjugate beta-lyase: VV1399.
- L-Homocysteine <=> L-Methionine. 5-Methyltetrahydrofolate + L-Homocysteine <=> Tetrahydrofolate + L-Methionine (R00946, EC 2.1.1.13). Catalysed by 5-methyltetrahydrofolate--homocysteine methyltransferase: VV2960.
- 2-(2'-Methylthio)ethylmalic acid <=> 3-(2'-Methylthio)ethylmalic acid (R08620, EC 4.2.1.170). Catalysed by 3-isopropylmalate/(R)-2-methylmalate dehydratase large subunit: VV0485.
- 2-Oxo-5-methylthiopentanoic acid <=> Homomethionine. 2-Oxo-5-methylthiopentanoic acid + L-Amino acid <=> Homomethionine + 2-Oxo acid (R08622, EC 2.6.1.-). Catalysed by branched-chain amino acid aminotransferase: VV3242.
- L-Homocysteine <=> L-Methionine. 5-Methyltetrahydropteroyltri-L-glutamate + L-Homocysteine <=> Tetrahydropteroyltri-L-glutamate + L-Methionine (R04405, EC 2.1.1.14). Catalysed by 5-methyltetrahydropteroyltriglutamate--homocysteine methyltransferase: VV2135, VVA1491.
- D-Glycerate <=> 2-Phospho-D-glycerate. D-Glycerate + ATP <=> 2-Phospho-D-glycerate + ADP (R08572, EC 2.7.1.165). Catalysed by glycerate 2-kinase: VV2752, VVA1391.
- 2-Phospho-D-glycerate <=> Phosphoenolpyruvate. 2-Phospho-D-glycerate <=> Phosphoenolpyruvate + H2O (R00658, EC 4.2.1.11). Catalysed by enolase 1/2/3: VV2818.
- 2-Phospho-D-glycerate <=> 3-Phospho-D-glycerate (R01518, EC 5.4.2.12). Catalysed by 2,3-bisphosphoglycerate-independent phosphoglycerate mutase: VV3082.
- Ammonia <=> L-Glutamine. L-Glutamine + H2O <=> L-Glutamate + Ammonia (R00256, EC 3.5.1.2, 6.3.5.5). Catalysed by glutaminase: VV2882; carbamoyl-phosphate synthase large subunit: VV0625; carbamoyl-phosphate synthase small subunit: VV0624.
- L-Proline <=> (S)-1-Pyrroline-5-carboxylate. L-Proline + NAD+ <=> (S)-1-Pyrroline-5-carboxylate + NADH + H+ (R01248, EC 1.5.1.2). Catalysed by pyrroline-5-carboxylate reductase: VV2875.
- L-Proline <=> (S)-1-Pyrroline-5-carboxylate. L-Proline + NADP+ <=> (S)-1-Pyrroline-5-carboxylate + NADPH + H+ (R01251, EC 1.5.1.2). Catalysed by pyrroline-5-carboxylate reductase: VV2875.
- L-Proline <=> (S)-1-Pyrroline-5-carboxylate. L-Proline + Quinone <=> (S)-1-Pyrroline-5-carboxylate + Hydroquinone (R01253, EC 1.5.5.2). Catalysed by RHH-type transcriptional regulator, proline utilization regulon repressor / proline dehydrogenase / delta 1-pyrroline-5-carboxylate dehydrogenase: VVA1644.
- ATP + Glycerol <=> ADP + sn-Glycerol 3-phosphate (R00847, EC 2.7.1.30). Catalysed by glycerol kinase: VV2624.
